Haem Synthesis in Homo sapiens
Subsystem of S1SBMLmodel (Benjamin-Reyes-S/MitoCore-curation-workflow), a genome-scale metabolic model of Homo sapiens. It holds 12 reactions and 11 genes.

- H [mitochondrion] + Glycine [mitochondrion] + Succinyl-CoA [mitochondrion] + 0.0163215 prot_pool pseudometabolite for unmeasured proteins [autoPACMEN] => CoA [mitochondrion] + CO2 [mitochondrion] + 5-Aminolevulinate [mitochondrion]. ALASm Succinyl-CoA + Glycine --> 5-Aminolevulinate + CoA + CO2 (EC 2.3.1.37), encoded by ALAS1 or ALAS2 or CPNE7.
- 5-Aminolevulinate [mitochondrion] <=> 5-Aminolevulinate [cytosol]. 5AOPtm 5-Aminolevulinate transport out of mitochondrion, encoded by unknown gene.
- 2 5-Aminolevulinate [cytosol] + 2.98686e-05 Pseudo-metabolite of protein ENSG00000148218 [sMOMENT] + 0.00108408 prot_pool pseudometabolite for unmeasured proteins [autoPACMEN] => 2 H2O [cytosol] + H [cytosol] + Porphobilinogen [cytosol]. PPBNGS 2 5-Aminolevulinate --> Porphobilinogen + 2 H2O (EC 4.2.1.24), encoded by ALAD.
- H2O [cytosol] + 4 Porphobilinogen [cytosol] + 0.0437 prot_pool pseudometabolite for unmeasured proteins [autoPACMEN] => 4 Ammonia [cytosol] + Hydroxymethylbilane [cytosol]. HMBS 4 Porphobilinogen + H2O --> Hydroxymethylbilane + 4 Ammonia (EC 2.5.1.61, 4.3.1.8), encoded by HMBS.
- Hydroxymethylbilane [cytosol] + 0.000265074 prot_pool pseudometabolite for unmeasured proteins [autoPACMEN] => H2O [cytosol] + Uroporphyrinogen III [cytosol]. UPP3S Hydroxymethylbilane --> Uroporphyrinogen III + H2O (EC 4.2.1.75), encoded by UROS.
- 4 H [cytosol] + Uroporphyrinogen III [cytosol] + 0.000876271 Pseudo-metabolite of protein ENSG00000126088 [sMOMENT] + 0.0357404 prot_pool pseudometabolite for unmeasured proteins [autoPACMEN] => 4 CO2 [cytosol] + Coproporphyrinogen III [cytosol]. UPPDC1 Uroporphyrinogen III --> Coproporphyrinogen III + 4 CO2 (EC 4.1.1.37), encoded by UROD.
- Oxygen [cytosol] + 2 H [cytosol] + Coproporphyrinogen III [cytosol] + 0.0163399 Pseudo-metabolite of protein ENSG00000080819 [sMOMENT] + 0.819477 prot_pool pseudometabolite for unmeasured proteins [autoPACMEN] => 2 H2O [cytosol] + 2 CO2 [cytosol] + Protoporphyrinogen IX [cytosol]. CPPPGO Coproporphyrinogen III + Oxygen --> Protoporphyrinogen IX + 2 CO2 + 2 H2O (EC 1.3.3.3), encoded by CPOX.
- 3 Oxygen [mitochondrion] + 2 Protoporphyrinogen IX [cytosol] + 0.00406504 Pseudo-metabolite of protein ENSG00000143224 [sMOMENT] + 0.206362 prot_pool pseudometabolite for unmeasured proteins [autoPACMEN] => 6 H2O [mitochondrion] + 2 Protoporphyrin [mitochondrion]. PPPGOmB MitoCore Protoporphyrinogen IX + 3 Oxygen --> Protoporphyrin + 3 Hydrogen peroxide (EC 1.3.3.4), encoded by PPOX.
- Fe2 + Protoporphyrin => 2 H + Heme in the mitochondrion. FCLTm Protoporphyrin + Fe2+ --> Heme + 2 H+ (EC 4.99.1.1), encoded by FECH.
- Heme [mitochondrion] + 1.64 Proton Motive Force [cytosol] + ATP [mitochondrion] => Heme [cytosol] + 1.64 Proton Motive Force [mitochondrion] + Orthophosphate [mitochondrion] + ADP [mitochondrion] + H [mitochondrion]. PHEMEtm Heme transport out of mitochondrion, encoded by SLC46A1.
- H2O [cytosol] + Uroporphyrinogen III [cytosol] + 0.000265074 prot_pool pseudometabolite for unmeasured proteins [autoPACMEN] => Hydroxymethylbilane [cytosol]. UPP3S Hydroxymethylbilane --> Uroporphyrinogen III + H2O (EC 4.2.1.75), encoded by UROS.
- 2 H2O [cytosol] + H [cytosol] + Porphobilinogen [cytosol] + 2.98686e-05 Pseudo-metabolite of protein ENSG00000148218 [sMOMENT] + 0.00108408 prot_pool pseudometabolite for unmeasured proteins [autoPACMEN] => 2 5-Aminolevulinate [cytosol]. PPBNGS 2 5-Aminolevulinate --> Porphobilinogen + 2 H2O (EC 4.2.1.24), encoded by ALAD.

Genes: ALAS1, ALAS2, CPNE7, HMBS, FECH, SLC46A1, UROD, CPOX, PPOX, UROS, ALAD